# Cardiolipin Biosynthesis CL(16:1(9Z)/16:1(9Z)/20:0/22:0) (SMP0098740, PW099763)

Organism: Drosophila melanogaster
Category: Metabolite Pathway / Metabolic

## Summary
Cardiolipin (CL) is an important component of the inner mitochondrial membrane where it constitutes about 20% of the total lipid composition. It is essential for the optimal function of numerous enzymes that are involved in mitochondrial energy metabolism (Wikipedia). Cardiolipin biosynthesis occurs mainly in the mitochondria, but there also exists an alternative synthesis route for CDP-diacylglycerol that takes place in the endoplasmic reticulum. This second route may supplement this pathway. All membrane-localized enzymes are coloured dark green in the image. First, dihydroxyacetone phosphate (or glycerone phosphate) from glycolysis is used by the cytosolic enzyme glycerol-3-phosphate dehydrogenase [NAD(+)] to synthesize sn-glycerol 3-phosphate. Second, the mitochondrial outer membrane enzyme glycerol-3-phosphate acyltransferase esterifies an acyl-group to the sn-1 position of sn-glycerol 3-phosphate to form 1-acyl-sn-glycerol 3-phosphate (lysophosphatidic acid or LPA). Third, the enzyme 1-acyl-sn-glycerol-3-phosphate acyltransferase converts LPA into phosphatidic acid (PA or 1,2-diacyl-sn-glycerol 3-phosphate) by esterifying an acyl-group to the sn-2 position of the glycerol backbone. PA is then transferred to the inner mitochondrial membrane to continue cardiolipin synthesis. Fourth, magnesium-dependent phosphatidate cytidylyltransferase catalyzes the conversion of PA into CDP-diacylglycerol. Fifth, CDP-diacylglycerol--glycerol-3-phosphate 3-phosphatidyltransferase synthesizes phosphatidylglycerophosphate (PGP). Sixth, phosphatidylglycerophosphatase and protein-tyrosine phosphatase dephosphorylates PGP to form phosphatidylglycerol (PG). Last, cardiolipin synthase catalyzes the synthesis of cardiolipin by transferring a phosphatidyl group from a second CDP-diacylglycerol to PG. It requires a divalent metal cation cofactor.

## Steps
1. NADH + Dihydroxyacetone phosphate + Hydrogen Ion => NAD + Glycerol 3-phosphate; enzyme: Glycerol-3-phosphate dehydrogenase [NAD(+)], cytoplasmic (Gpdh)
2. Palmitoleyl-CoA + Glycerol 3-phosphate => Coenzyme A + LPA(16:1(9Z)/0:0); enzyme: BcDNA.GH07066 (mino)
3. LPA(16:1(9Z)/0:0) + Palmitoleyl-CoA => Coenzyme A + PA(16:1(9Z)/16:1(9Z)); enzyme: 1-acyl-sn-glycerol-3-phosphate acyltransferase (Agpat1)
4. Transport: PA(16:1(9Z)/16:1(9Z)) [Mitochondrial Outer Membrane] => PA(16:1(9Z)/16:1(9Z)) [Mitochondrial Inner Membrane]
5. Cytidine triphosphate + PA(16:1(9Z)/16:1(9Z)) => CDP-DG(16:1(9Z)/16:1(9Z)) + Pyrophosphate; enzyme: Phosphatidate cytidylyltransferase (CdsA-RA); EC 2.7.7.41
6. CDP-DG(16:1(9Z)/16:1(9Z)) + Glycerol 3-phosphate => Cytidine monophosphate + PGP(16:1(9Z)/16:1(9Z)); enzyme: CDP-diacylglycerol--glycerol-3-phosphate 3-phosphatidyltransferase (PL D); EC 2.7.8.5
7. PGP(16:1(9Z)/16:1(9Z)) + Water => PG(16:1(9Z)/16:1(9Z)) + Phosphate; enzyme: Phosphatidylglycerophosphatase and protein-tyrosine phosphatase 1 (PTPMT1)
8. PG(16:1(9Z)/16:1(9Z)) + CDP-DG(20:0/22:0) => Cytidine monophosphate + CL(16:1(9Z)/16:1(9Z)/20:0/22:0); enzyme: Probable cardiolipin synthase (CMP-forming) (CLS)

## Linked pathways
Glycolysis via Dihydroxyacetone phosphate

## Proteins
Phosphatidate cytidylyltransferase (CdsA-RA, B6IDT4); BcDNA.GH07066 (mino, Q9Y137); 1-acyl-sn-glycerol-3-phosphate acyltransferase (Agpat1, Q9VYJ4); Glycerol-3-phosphate dehydrogenase [NAD(+)], cytoplasmic (Gpdh, Q9VML0); CDP-diacylglycerol--glycerol-3-phosphate 3-phosphatidyltransferase (PL D, Q9VE36); Phosphatidylglycerophosphatase and protein-tyrosine phosphatase 1 (PTPMT1, Q9VCI6); Probable cardiolipin synthase (CMP-forming) (CLS, Q9VBN4)

## Metabolites
CDP-DG(16:1(9Z)/16:1(9Z)); CDP-DG(20:0/22:0); CL(16:1(9Z)/16:1(9Z)/20:0/22:0); Coenzyme A; Cytidine monophosphate; Cytidine triphosphate; Dihydroxyacetone phosphate; Glycerol 3-phosphate; Hydrogen Ion; LPA(16:1(9Z)/0:0); NAD; NADH; PA(16:1(9Z)/16:1(9Z)); PG(16:1(9Z)/16:1(9Z)); PGP(16:1(9Z)/16:1(9Z)); Palmitoleyl-CoA; Phosphate; Pyrophosphate; Water

## References
PMID 21676256, PMID 22409430, PMID 21985965, PMID 10731132, PMID 12537568, PMID 12537572